Cardiolipin Biosynthesis CL(18:1(9Z)/20:0/20:0/20:0) (SMP0099493, PW100516)

Organism: Drosophila melanogaster
Category: Metabolite Pathway / Metabolic

Summary
Cardiolipin (CL) is an important component of the inner mitochondrial membrane where it constitutes about 20% of the total lipid composition. It is essential for the optimal function of numerous enzymes that are involved in mitochondrial energy metabolism (Wikipedia). Cardiolipin biosynthesis occurs mainly in the mitochondria, but there also exists an alternative synthesis route for CDP-diacylglycerol that takes place in the endoplasmic reticulum. This second route may supplement this pathway. All membrane-localized enzymes are coloured dark green in the image. First, dihydroxyacetone phosphate (or glycerone phosphate) from glycolysis is used by the cytosolic enzyme glycerol-3-phosphate dehydrogenase [NAD(+)] to synthesize sn-glycerol 3-phosphate. Second, the mitochondrial outer membrane enzyme glycerol-3-phosphate acyltransferase esterifies an acyl-group to the sn-1 position of sn-glycerol 3-phosphate to form 1-acyl-sn-glycerol 3-phosphate (lysophosphatidic acid or LPA). Third, the enzyme 1-acyl-sn-glycerol-3-phosphate acyltransferase converts LPA into phosphatidic acid (PA or 1,2-diacyl-sn-glycerol 3-phosphate) by esterifying an acyl-group to the sn-2 position of the glycerol backbone. PA is then transferred to the inner mitochondrial membrane to continue cardiolipin synthesis. Fourth, magnesium-dependent phosphatidate cytidylyltransferase catalyzes the conversion of PA into CDP-diacylglycerol. Fifth, CDP-diacylglycerol--glycerol-3-phosphate 3-phosphatidyltransferase synthesizes phosphatidylglycerophosphate (PGP). Sixth, phosphatidylglycerophosphatase and protein-tyrosine phosphatase dephosphorylates PGP to form phosphatidylglycerol (PG). Last, cardiolipin synthase catalyzes the synthesis of cardiolipin by transferring a phosphatidyl group from a second CDP-diacylglycerol to PG. It requires a divalent metal cation cofactor.

Reactions and transport
1. NADH + Dihydroxyacetone phosphate + Hydrogen Ion => NAD + Glycerol 3-phosphate; catalyst: Glycerol-3-phosphate dehydrogenase [NAD(+)], cytoplasmic (Gpdh)
2. Oleoyl-CoA + Glycerol 3-phosphate => Coenzyme A + LPA(18:1(9Z)/0:0); catalyst: BcDNA.GH07066 (mino)
3. Eicosanoyl-CoA + LPA(18:1(9Z)/0:0) => Coenzyme A + PA(18:1(9Z)/20:0); catalyst: 1-acyl-sn-glycerol-3-phosphate acyltransferase (Agpat1)
4. Transport: PA(18:1(9Z)/20:0) [Mitochondrial Outer Membrane] => PA(18:1(9Z)/20:0) [Mitochondrial Inner Membrane]
5. Cytidine triphosphate + PA(18:1(9Z)/20:0) => CDP-DG(18:1(9Z)/20:0) + Pyrophosphate; catalyst: Phosphatidate cytidylyltransferase (CdsA-RA); EC 2.7.7.41
6. CDP-DG(18:1(9Z)/20:0) + Glycerol 3-phosphate => Cytidine monophosphate + PGP(18:1(9Z)/20:0); catalyst: CDP-diacylglycerol--glycerol-3-phosphate 3-phosphatidyltransferase (PL D); EC 2.7.8.5
7. Water + PGP(18:1(9Z)/20:0) => PG(18:1(9Z)/20:0) + Phosphate; catalyst: Phosphatidylglycerophosphatase and protein-tyrosine phosphatase 1 (PTPMT1)
8. PG(18:1(9Z)/20:0) + CDP-DG(20:0/20:0) => Cytidine monophosphate + CL(18:1(9Z)/20:0/20:0/20:0); catalyst: Probable cardiolipin synthase (CMP-forming) (CLS)

Linked pathways
Glycolysis via Dihydroxyacetone phosphate

Proteins
Phosphatidate cytidylyltransferase (CdsA-RA, B6IDT4); BcDNA.GH07066 (mino, Q9Y137); 1-acyl-sn-glycerol-3-phosphate acyltransferase (Agpat1, Q9VYJ4); Glycerol-3-phosphate dehydrogenase [NAD(+)], cytoplasmic (Gpdh, Q9VML0); CDP-diacylglycerol--glycerol-3-phosphate 3-phosphatidyltransferase (PL D, Q9VE36); Phosphatidylglycerophosphatase and protein-tyrosine phosphatase 1 (PTPMT1, Q9VCI6); Probable cardiolipin synthase (CMP-forming) (CLS, Q9VBN4)

Metabolites
CDP-DG(18:1(9Z)/20:0); CDP-DG(20:0/20:0); CL(18:1(9Z)/20:0/20:0/20:0); Coenzyme A; Cytidine monophosphate; Cytidine triphosphate; Dihydroxyacetone phosphate; Eicosanoyl-CoA; Glycerol 3-phosphate; Hydrogen Ion; LPA(18:1(9Z)/0:0); NAD; NADH; Oleoyl-CoA; PA(18:1(9Z)/20:0); PG(18:1(9Z)/20:0); PGP(18:1(9Z)/20:0); Phosphate; Pyrophosphate; Water

References
PMID 21676256, PMID 22409430, PMID 21985965, PMID 10731132, PMID 12537568, PMID 12537572